One subsystem of 1496.5705.PATRIC.KEGGprot.bhi (csbl/cdifficile_diet_interactions), a genome-scale metabolic model of an organism or community that the file does not name: 13 reactions and 37 genes.
The model file names no subsystems; reactions are grouped by the subsystem or pathway that their identifiers have in BiGG, VMH, KEGG or MetaCyc, so a group may be only a fragment of its pathway.
Gene identifiers with a prefix, such as str:Sterm_3458, appear to be sequence matches in KEGG and can belong to other species.

reaction | equation | compartment | EC | gene rule | PMID
Protein-N(pai)-phosphohistidine:sugar N(pai)-phosphotransferase | beta-Lactose + Protein N-pros-phosphohistidine ⇌ Lactose-6-phosphate + Protein histidine | cytosol | 2.7.1.69 | str:Sterm_3458 or sll:SLITO_v1c06890 or lalw:BTM29_01690 or erm:EYR00_14535 or lalw:BTM29_10595 or str:Sterm_3457 or cia:BEN51_10670 or sagq:EP23_06705 or csb:CLSA_c41100 or roc:HF520_11835 or sri:SELR_04240 or san:gbs1330 or cbv:U729_2187 | -
Protein-N(pai)-phosphohistidine:sugar N(pai)-phosphotransferase | Dulcose + Protein N-pros-phosphohistidine ⇌ Galactitol 1-phosphate + Protein histidine | cytosol | 2.7.1.69 | cdf:CD630_22820 or cdf:CD630_00410 or cdf:CD630_10830 or toc:Toce_1446 or cdc:CD196_0043 or cdf:CD630_00430 or cdf:CD630_23260 or cdf:CD630_23270 or cdc:CD196_2136 or cdc:CD196_2168 or cdf:CD630_22800 | -
Protein-N(pai)-phosphohistidine:N-Acetyl-D-galactosamine N(pai)-phosphotransferase | N-Acetyl-beta-D-galactosamine + Protein N-pros-phosphohistidine ⇌ N-Acetyl-D-galactosamine 6-phosphate + Protein histidine | cytosol | 2.7.1.69 | stea:C0679_02715 or arf:AR1Y2_0555 | -
UDPglucose:alpha-D-galactose-1-phosphate uridylyltransferase | D-Galactose 1-phosphate + UDP-glucose ⇌ UDP-galactose + Glucose-1-phosphate | cytosol | 2.7.7.12 | cdc:CD196_1203 | -
4-epimerase | UDP-glucose ⇌ UDP-galactose | cytosol | 5.1.3.2 | cdf:CD630_27140 | -
ATP:D-tagatose-6-phosphate 1-phosphotransferase | D-Tagatose 6-phosphate + ATP ⇌ D-Tagatose 1,6-biphosphate + ADP + H+ | cytosol | 2.7.1.11, 2.7.1.144, 2.7.1.56 | cdf:CD630_31100 or cdf:CD630_34510 or cdf:CD630_33950 or pdc:CDIF630_03359 | -
D-Tagatose 1,6-Bisphosphate D-Glyceraldehyde-3-Phosphate-Lyase (Glycerone-Phosphate-Forming) | D-Tagatose 1,6-biphosphate ⇌ Glycerone-phosphate + Glyceraldehyde3-phosphate | cytosol | 4.1.2.40 | lgo:JCM16774_0618 or cdf:CD630_30740 or cdc:CD196_3224 | -
CTP:D-Tagatose 6-phosphate 1-phosphotransferase | CTP + D-Tagatose 6-phosphate ⇌ CDP + H+ + D-Tagatose 1,6-biphosphate | cytosol | 2.7.1.11 | cdf:CD630_33950 or pdc:CDIF630_03359 | -
ITP:D-Tagatose 6-phosphate 1-phosphotransferase | ITP + D-Tagatose 6-phosphate ⇌ IDP + H+ + D-Tagatose 1,6-biphosphate | cytosol | 2.7.1.11 | cdf:CD630_33950 or pdc:CDIF630_03359 | -
UTP:D-Tagatose 6-phosphate 1-phosphotransferase | UTP + D-Tagatose 6-phosphate ⇌ UDP + H+ + D-Tagatose 1,6-biphosphate | cytosol | 2.7.1.11 | cdf:CD630_33950 or pdc:CDIF630_03359 | -
Stachyose Fructohydrolase | Stachyose + H2O ⇌ Manninotriose + D-Fructose | cytosol | 3.2.1.26 | cdc:CD196_1725 | -
Sucrose Alpha-Glucohydrolase | H2O + Sucrose ⇌ D-Fructose + ALPHA-D-GLUCOSE | cytosol | 3.2.1.10, 3.2.1.20, 3.2.1.26 | cdc:CD196_1725 or bif:N288_07385 | -
Raffinose Fructohydrolase | Melitose + H2O ⇌ Melibiose + D-Fructose | cytosol | 3.2.1.26 | cdc:CD196_1725 | -

Subsystem: Galactose metabolism